Taurine and hypotaurine metabolism - Alteromonas sp. D210916BOD_24
KEGG pathway altd00430
Organism: Alteromonas sp. D210916BOD_24 (Prokaryotes > Bacteria > other Gammaproteobacteria > Alteromonas)
Derived from the reference map by orthology, which does not show that the pathway is active here.
Only part of this genome's gene assignments is listed here.
Class: Metabolism > Metabolism of other amino acids

Phosphate acetyltransferase-acetate kinase pathway, acetyl-CoA => acetate (module M00579, complete in this genome):
1. Acetyl-CoA <=> Acetyl phosphate. Acetyl-CoA + Orthophosphate <=> CoA + Acetyl phosphate (R00230, EC 2.3.1.8). Catalysed by phosphate acetyltransferase: pta (D210916_19380).
2. Acetyl phosphate <=> Acetate. ATP + Acetate <=> ADP + Acetyl phosphate (R00315, EC 2.7.2.1). Catalysed by acetate kinase: ackA (D210916_19390).

Further reactions:
- Taurine => 5-L-Glutamyl-taurine. (5-L-Glutamyl)-peptide + Taurine <=> Peptide + 5-L-Glutamyl-taurine (R01687, EC 2.3.2.2). Catalysed by gamma-glutamyltranspeptidase / glutathione hydrolase: ggt_1 (D210916_00850), ggt_2 (D210916_01980), ggt_3 (D210916_16550).
- L-Alanine <=> Pyruvate. L-Alanine + NAD+ + H2O <=> Pyruvate + Ammonia + NADH + H+ (R00396, EC 1.4.1.1). Catalysed by alanine dehydrogenase: ald (D210916_15920).

Modules complete in this genome:
- Phosphate acetyltransferase-acetate kinase pathway, acetyl-CoA => acetate (M00579)
